Biosynthesis of 12-, 14- and 16-membered macrolides in Bacillus cereus VD156
Subsystem of AGORA2 Bacillus cereus VD156, a genome-scale metabolic model of Bacillus cereus VD156, version 2.01. It holds 3 reactions and 2 genes.

- Avermectin B2b aglycone + S-Adenosyl-L-methionine ⇌ S-Adenosyl-L-homocysteine + Avermectin A2b aglycone + H+ in the cytosol. S-Adenosyl-L-methionine: Avermectin B2b aglycone methyltransferase, encoded by WP_000444379.1 or IK7_RS22405.
- Avermectin B1a aglycone + S-Adenosyl-L-methionine ⇌ S-Adenosyl-L-homocysteine + Avermectin A1a aglycone + H+ in the cytosol. S-Adenosyl-L-methionine: Avermectin B1a aglycone methyltransferase, encoded by IK7_RS22405 or WP_000444379.1.
- Avermectin B1b aglycone + S-Adenosyl-L-methionine ⇌ S-Adenosyl-L-homocysteine + Avermectin A1b aglycone + H+ in the cytosol. S-Adenosyl-L-methionine:  Avermectin B1b aglycone methyltransferase, encoded by IK7_RS22405 or WP_000444379.1.

Genes: WP_000444379.1, IK7_RS22405